Path2Models BMID000000140755: One carbon pool by folate
Organism: Treponema pallidum subsp. pertenue (strain Samoa D)
9 reactions and 5 genes.
The model assigns no subsystems; reactions are grouped by the KEGG pathway of their KEGG reaction, so a group may be only a fragment of its pathway. Arrows are two-way because the pipeline did not curate directions.

1. 5,10-methylenetetrahydrofolate,NADPH:dUMP C-methyltransferase (MNXR16754_i), EC 2.1.1.148
   H(+) + (6R)-5,10-methylenetetrahydrofolate + dUMP + NADPH ⇌ dTMP + NADP(+) + (6S)-5,6,7,8-tetrahydrofolate  (intracellular)
   Genes: TPESAMD_1007

2. 5,10-methylenetetrahydrofolate:NADP+ oxidoreductase (MNXR3642_i), EC 1.5.1.5
   (6R)-5,10-methylenetetrahydrofolate + NADP(+) ⇌ (6R)-5,10-methenyltetrahydrofolate + NADPH  (intracellular)
   Genes: TPESAMD_0732

3. 5,10-Methenyltetrahydrofolate 5-hydrolase (decyclizing) (MNXR3641_i), EC 3.5.4.9, 6.3.4.3
   H2O + (6R)-5,10-methenyltetrahydrofolate ⇌ H(+) + 10-formyltetrahydrofolate(2-)  (intracellular)
   Genes: TPESAMD_0732

4. 10-Formyltetrahydrofolate:L-methionyl-tRNA N-formyltransferase (MNXR55425_i), EC 2.1.2.9
   (6S)-5,6,7,8-tetrahydrofolate + N-formylmethionyl-tRNA(fMet) ⇌ 10-formyltetrahydrofolate(2-) + Met-tRNA(Met)  (intracellular)
   Genes: TPESAMD_0756

5. 5-Formyltetrahydrofolate cyclo-ligase (ADP-forming) (MNXR55443_i), EC 6.3.3.2
   H(+) + ATP + 5-Formyltetrahydrofolate ⇌ H(+) + (6R)-5,10-methenyltetrahydrofolate + ADP + phosphate  (intracellular)
   Genes: TPESAMD_0694

6. 5,10-methylenetetrahydrofolate:NAD+ oxidoreductase (MNXR3643_i), EC 1.5.1.15, 1.5.1.5
   (6R)-5,10-methylenetetrahydrofolate + NAD(+) ⇌ NADH(2-) + (6R)-5,10-methenyltetrahydrofolate  (intracellular)
   Genes: TPESAMD_0732

7. 5,10-Methylenetetrahydrofolate:glycine hydroxymethyltransferase (MNXR2619_i), EC 2.1.2.1
   (6R)-5,10-methylenetetrahydrofolate + H2O + glycine ⇌ L-serine + (6S)-5,6,7,8-tetrahydrofolate  (intracellular)
   Genes: TPESAMD_0329

8. 5,10-Methylenetetrahydrofolate:D-alanine 2-hydroxymethyltransferase (MNXR14750_i), EC 2.1.2.7
   D-alanine zwitterion + (6R)-5,10-methylenetetrahydrofolate + H2O ⇌ 2-methylserine zwitterion + (6S)-5,6,7,8-tetrahydrofolate  (intracellular)
   Genes: TPESAMD_0329

9. S-aminomethyldihydrolipoylprotein:(6S)-tetrahydrofolate aminomethyltransferase (ammonia-forming) (MNXR55550_i), EC 2.1.2.10
   NH4(+) + dihydrolipoylprotein + (6R)-5,10-methylenetetrahydrofolate ⇌ (6S)-5,6,7,8-tetrahydrofolate + S(8)-aminomethyldihydrolipoylprotein  (intracellular)
   Genes: TPESAMD_0329